One subsystem of Path2Models BMID000000140485, a genome-scale metabolic model of Atopobium parvulum (strain ATCC 33793 / DSM 20469 / JCM 10300 / VPI 0546): 7 reactions and 3 genes.
The model assigns no subsystems; reactions are grouped by the KEGG pathway of their KEGG reaction, so a group may be only a fragment of its pathway. Arrows are two-way because the pipeline did not curate directions.

reaction | equation | compartment | EC | gene rule | PMID
L-Valine:pyruvate aminotransferase | 3-methyl-2-oxobutanoate + L-alanine zwitterion <=> L-valine zwitterion + pyruvate | intracellular | 2.6.1.66 | APAR_RS05490 [Apar_1071] or MetaCyc_GH57_328_MONOMER | -
L-Valine:2-oxoglutarate aminotransferase | 3-methyl-2-oxobutanoate + L-glutamate <=> L-valine zwitterion + 2-oxoglutarate | intracellular | 2.6.1.42, 2.6.1.6 | APAR_RS05490 [Apar_1071] or MetaCyc_GH57_1106_MONOMER | -
L-Isoleucine:2-oxoglutarate aminotransferase | 2-oxoglutarate + L-isoleucine zwitterion <=> (S)-3-methyl-2-oxovalerate + L-glutamate | intracellular | 2.6.1.42, 2.6.1.67 | APAR_RS05490 [Apar_1071] or MetaCyc_GH57_1106_MONOMER | -
L-Isoleucine:NAD+ oxidoreductase(deaminating) | H2O + L-isoleucine zwitterion + NAD(+) <=> H(+) + NADH(2-) + NH4(+) + (S)-3-methyl-2-oxovalerate | intracellular | 1.4.1.9 | APAR_RS05490 [Apar_1071] | -
L-leucine:NAD+ oxidoreductase (deaminating) | H(+) + NADH(2-) + NH4(+) + 4-methyl-2-oxopentanoate <=> L-leucine zwitterion + H2O + NAD(+) | intracellular | 1.4.1.9 | APAR_RS05490 [Apar_1071] | -
L-Leucine:2-oxoglutarate aminotransferase | 4-methyl-2-oxopentanoate + L-glutamate <=> L-leucine zwitterion + 2-oxoglutarate | intracellular | 2.6.1.42, 2.6.1.6, 2.6.1.67 | APAR_RS05490 [Apar_1071] or MetaCyc_GH57_1106_MONOMER | -
L-Valine:NAD+ oxidoreductase(deaminating) | H(+) + NADH(2-) + NH4(+) + 3-methyl-2-oxobutanoate <=> L-valine zwitterion + H2O + NAD(+) | intracellular | 1.4.1.23, 1.4.1.9 | APAR_RS05490 [Apar_1071] | -

Subsystem: Valine, leucine and isoleucine biosynthesis